One subsystem of output_pathwaytools_sf301 (PaulineGHG/aucomana), a genome-scale metabolic model of an organism or community that the file does not name: 6 reactions and 3 genes.

1. adenosine deaminase
   adenosine + H+ + H2O => inosine + ammonium  (cytosol)
   Genes: SF1648

2. purine-nucleoside phosphorylase
   inosine + phosphate <=> hypoxanthine + α-D-ribose-1-phosphate  (cytosol)
   Genes: SF4416

3. purine-nucleoside phosphorylase
   adenosine + phosphate <=> adenine + α-D-ribose-1-phosphate  (cytosol)
   Genes: SF4416

4. phosphopentomutase
   α-D-ribose-1-phosphate <=> D-ribose 5-phosphate  (cytosol)
   Genes: SF4415

5. purine-nucleoside phosphorylase
   guanosine + phosphate <=> guanine + α-D-ribose-1-phosphate  (cytosol)
   Genes: SF4416

6. purine-nucleoside phosphorylase
   xanthosine + phosphate => xanthine + α-D-ribose-1-phosphate  (cytosol)
   Genes: SF4416

Genes: SF1648, SF4416, SF4415

Subsystem: purine ribonucleosides degradation